iKS1317_legacy (sulheim/iKS1317): Reactions with no subsystem (part 4 of 4)
Organism: Streptomyces coelicolor A3(2)
564 reactions and 300 genes.

396. beta-D-fructose-1,6-bisphosphate D-glyceraldehyde-3-phosphate-lyase (glycerone-phosphate-forming)
   beta-D-Fructose 1,6-bisphosphate <=> Glyceraldehyde 3-phosphate + Dihydroxyacetone phosphate  (cytoplasm)
   Genes: SCO3649 or SCO5852

397. Pyridoxal 5-phosphate synthase
   D-Ribulose 5-phosphate + L-Glutamine + Dihydroxyacetone phosphate => Phosphate + H+ + 3 H2O + L-Glutamate + Pyridoxal 5'-phosphate  (cytoplasm)
   Genes: SCO1522 and SCO1523

398. sedoheptulose-7-phosphate:D-glyceraldehyde-3-phosphate glyceronetransferase
   Sedoheptulose 7-phosphate + Glyceraldehyde 3-phosphate <=> beta-D-Fructose 6-phosphate + D-Erythrose 4-phosphate  (cytoplasm)
   Genes: SCO1936 or SCO6662

399. N-Formylanthranilate amidohydrolase
   N-Formylanthranilate + H2O => Formate + H+ + Anthranilate  (cytoplasm)
   Genes: SCO3644

400. crotonyl-CoA carboxylase/reductase
   Crotonoyl-CoA + CO2 + NADPH => NADP+ + (2S)-ethylmalonyl-CoA  (cytoplasm)
   Genes: SCO6473

401. ethylmalonyl-CoA epimerase
   (2S)-ethylmalonyl-CoA <=> (2R)-ethylmalonyl-CoA  (cytoplasm)
   Genes: SCO5398

402. (2R)-ethylmalonyl-CoA CoA-carbonylmutase
   (2R)-ethylmalonyl-CoA <=> (2S)-methylsuccinyl-CoA  (cytoplasm)
   Genes: SCO6472

403. L-prolyladenylate synthase
   H+ + ATP + L-Proline => Diphosphate + L-prolyl-AMP  (cytoplasm)
   Genes: SCO5891

404. L-prolyladenylate-PCP transaminoacylase
   L-prolyl-AMP + peptidyl carrier protein (redO) => L-prolyl-[peptidyl carrier protein] (redO) + H+ + AMP  (cytoplasm)
   Genes: SCO5889

405. L-prolyl-RedO oxidase
   L-prolyl-[peptidyl carrier protein] (redO) + 2 FAD => H+ + 2 FADH2 + L-pyrrolyl-[peptidyl carrier protein] (redO)  (cytoplasm)
   Genes: SCO5879

406. pyrrole-2-carboxyl intermediate transferase
   redX-ketoacyl synthases domain + L-pyrrolyl-[peptidyl carrier protein] (redO) => L-pyrrolyl-redX-ketoacyl synthases domain + peptidyl carrier protein (redO)  (cytoplasm)
   Genes: SCO5878

407. peptidyl-carrier-protein phosphodiesterase (redO)
   H2O + peptidyl carrier protein (redO) => Pantetheine 4'-phosphate + H+ + Apo-[acyl-carrier-protein]  (cytoplasm)
   Genes: SCO0046

408. peptidyl-carrier protein synthase (redO)
   CoA + Apo-[acyl-carrier-protein] => Adenosine 3',5'-bisphosphate + peptidyl carrier protein (redO) + H+  (cytoplasm)
   Genes: SCO5883

409. beta-keto-beta-pyrrolyl-propanoyl-[acyl-carrier-protein] synthase
   H+ + L-pyrrolyl-redX-ketoacyl synthases domain + Malonyl-[acyl-carrier protein] (specific to RED(redN)) => redX-ketoacyl synthases domain + beta-keto-beta-pyrrolyl-propanoyl-[acyl-carrier-protein] (redN) + CO2  (cytoplasm)
   Genes: SCO5878 and SCO5890

410. L-serine acyltransferase/alpha-oxoamine synthase
   beta-keto-beta-pyrrolyl-propanoyl-[acyl-carrier-protein] (redN) + L-Serine => 4-Hydroxy-2,2'-bipyrrole-5-methanol + CO2 + H2O + acyl carrier protein (specific to RED(redN))  (cytoplasm)
   Genes: SCO5890

411. acyl-carrier-protein phosphodiesterase (redN)
   H2O + acyl carrier protein (specific to RED(redN)) => Pantetheine 4'-phosphate + apoprotein [acyl carrier protein] (RED - redN) + H+  (cytoplasm)
   Genes: SCO0046

412. acyl-carrier protein synthase (redN)
   CoA + apoprotein [acyl carrier protein] (RED - redN) => Adenosine 3',5'-bisphosphate + H+ + acyl carrier protein (specific to RED(redN))  (cytoplasm)
   Genes: SCO4744

413. Malonyl-CoA-ACP transacylase (undecylprodigiosin ACP (redN))
   Malonyl-CoA + acyl carrier protein (specific to RED(redN)) <=> CoA + Malonyl-[acyl-carrier protein] (specific to RED(redN))  (cytoplasm)
   Genes: SCO2387 and SCO5890

414. 4-hydroxy-2,2'-bipyrrole-5-methanol methyltransferase
   4-Hydroxy-2,2'-bipyrrole-5-methanol + S-Adenosyl-L-methionine => H+ + 4-methoxy-2,2'-bipyrrole-5-methanol + S-Adenosyl-L-homocysteine  (cytoplasm)
   Genes: SCO5895

415. 4-methoxy-2,2'-bipyrrole-5-methanol dehydrogenase
   NAD+ + 4-methoxy-2,2'-bipyrrole-5-methanol => 4-Methoxy-2,2'-bipyrrole-5-carbaldehyde + H+ + NADH  (cytoplasm)

416. undecylprodigiosin synthase
   H2O + ATP + 2-Undecylpyrrole + 4-Methoxy-2,2'-bipyrrole-5-carbaldehyde => 2 Phosphate + 2 H+ + AMP + undecylprodigiosin  (cytoplasm)
   Genes: SCO5896

417. SRUBSYN
   O2 + 2 H+ + undecylprodigiosin => Streptorubin B + 2 H2O  (cytoplasm)
   Genes: SCO5897

418. R11662
   ATP + 4-Methoxy-2,2'-bipyrrole-5-carbaldehyde + 2-Methyl-3-n-amyl-pyrrole => Prodigiosin + Phosphate + ADP  (cytoplasm)
   Genes: SCO5896

419. 4-hydroxy-2,2'-bipyrrole-5-methanal:NAD+ oxidoreductase
   NAD+ + 4-Hydroxy-2,2'-bipyrrole-5-methanol => H+ + 4-Hydroxy-2,2'-bipyrrole-5-carbaldehyde + NADH  (cytoplasm)
   Genes: SCO5882

420. acyl-CoA dehydrogenase (Isobutiryl-CoA)
   Isobutyryl-CoA + FAD => 2-Methylprop-2-enoyl-CoA + FADH2  (cytoplasm)
   Genes: SCO2779

421. acetohydroxy acid isomeroreductase
   (S)-2-Acetolactate + H+ + NADPH => NADP+ + (R)-2,3-Dihydroxy-3-methylbutanoate  (cytoplasm)
   Genes: SCO5514 or SCO7154

422. glucokinase-bglc
   ATP + beta-D-glucose => H+ + ADP + beta-D-glucose-6-phosphate  (cytoplasm)
   Genes: SCO0063 or SCO1077 or SCO2126 or SCO4285 or SCO6110 or SCO6260

423. beta-D-glucose-6-phosphate:NAD+ 1-oxidoreductase
   NAD+ + beta-D-glucose-6-phosphate <=> 6-phospho-D-glucono-1,5-lactone + H+ + NADH  (cytoplasm)
   Genes: SCO1937 or SCO6661

424. 2-deoxy-D-gluconate 3-dehydrogenase
   NAD+ + 2-Deoxy-D-gluconate => 2-Dehydro-3-deoxy-D-gluconate + H+ + NADH  (cytoplasm)
   Genes: SCO3476

425. aldehyde reductase
   L-Arabinose + H+ + NADH <=> NAD+ + L-Arabitol  (cytoplasm)

426. L-arabinitol 2-dehydrogenase
   NAD+ + L-Arabitol <=> H+ + L-Ribulose + NADH  (cytoplasm)

427. aldehyde reductase
   H+ + D-Xylose + NADH <=> NAD+ + Xylitol  (cytoplasm)

428. xylitol oxidase
   O2 + Xylitol => D-Xylulose + Hydrogen peroxide  (cytoplasm)
   Genes: SCO6147

429. D-lyxose ketol-isomerase
   D-Xylulose <=> D-Lyxose  (cytoplasm)

430. D-lyxose ketol-isomerase
   L-Lyxose <=> D-Lyxose  (cytoplasm)

431. D-iditol 2-dehydrogenase
   NAD+ + Xylitol => H+ + L-Xylulose + NADH  (cytoplasm)

432. UDP-glucose 4-epimerase
   dTDPglucose <=> dTDP-galactose + H+  (cytoplasm)
   Genes: SCO2988 or SCO3137 or SCO3326 or SCO3739

433. 6-phospho-beta-glucosidase
   Salicin 6-phosphate + H2O => 2-(Hydroxymethyl)phenol + beta-D-glucose-6-phosphate  (cytoplasm)
   Genes: SCO2661 or SCO6670

434. 3-hydroxybutyryl-CoA epimerase
   (S)-3-Hydroxybutanoyl-CoA => (R)-3-Hydroxybutanoyl-CoA  (cytoplasm)
   Genes: SCO6732 or SCO6789

435. Aldehyde dehydrogenase (NAD+)
   CoA + ATP + Methylmalonate => Diphosphate + (R)-Methylmalonyl-CoA + AMP  (cytoplasm)
   Genes: SCO2444

436. 2-Deoxy-5-keto-D-gluconic acid 6-phosphate Dihydroxyacetone phosphate lyase
   5-dehydro-2-deoxy-D-gluconate 6-phosphate => Glyceraldehyde 3-phosphate + Malonate semialdehyde  (cytoplasm)

437. Nicotinate phosphoribosyltransferase
   5-Phospho-alpha-D-ribose 1-diphosphate + Nicotinate + H+ => Diphosphate + Nicotinate D-ribonucleotide  (cytoplasm)
   Genes: SCO0171 or SCO2917

438. L-aspartate oxidase
   FAD + L-Aspartate => Iminoaspartate + FADH2  (cytoplasm)
   Genes: SCO3382

439. GTP cyclohydrolase I, EC 3.5.4.16
   H2O + Formamidopyrimidine nucleoside triphosphate => 2,5-Diaminopyrimidine nucleoside triphosphate + Formate  (cytoplasm)
   Genes: SCO3403

440. 2-hydroxy-3-oxopropionate reductase
   H+ + 2-Hydroxy-3-oxopropanoate + NADPH => (R)-Glycerate + NADP+  (cytoplasm)
   Genes: SCO6205

441. catalase
   Ethanol + Hydrogen peroxide => 2 H2O + Acetaldehyde  (cytoplasm)
   Genes: SCO0379 or SCO0560 or SCO0666 or SCO6204 or SCO7590

442. phosphate acetyltransferase
   2-Oxobutanoate + O2 + H+ + Phosphate => CO2 + Propanoyl phosphate + Hydrogen peroxide  (cytoplasm)

443. acetyl-CoA synthetase
   Propionate (n-C3:0) + ATP => Diphosphate + Propinol adenylate  (cytoplasm)
   Genes: SCO3563 or SCO5983 or SCO6195

444. acetyl-CoA synthetase
   CoA + Propinol adenylate => AMP + Propanoyl-CoA  (cytoplasm)
   Genes: SCO3563 or SCO5983 or SCO6195

445. Butyryl-CoA dehydrogenase
   Propanoyl-CoA + FAD => Acryloyl-CoA + FADH2  (cytoplasm)
   Genes: SCO1690 or SCO2774 or SCO6787

446. Salicylate 1-monooxygenase
   O2 + salicylate + 2 H+ + NADH => NAD+ + CO2 + H2O + CATECHOL  (cytoplasm)
   Genes: SCO3245

447. betaine aldehyde:oxygen oxidoreductase
   O2 + H2O + Betaine aldehyde => H+ + Glycine betaine + Hydrogen peroxide  (cytoplasm)

448. Toluene dioxygenase
   O2 + H+ + toluene + NADH => NAD+ + toluene-cis-1,2-dihydrodiol  (cytoplasm)

449. 2-oxopent-4-enoate hydratase
   H2O + 2-oxopent-4-enoate => 4-hydroxy-2-ketovalerate  (cytoplasm)
   Genes: SCP1299 or SCP155c

450. cyclase
   4-hydroxy-2-ketovalerate => Acetaldehyde + Pyruvate  (cytoplasm)
   Genes: SCO2048 or SCP1301 or SCP153c

451. Glutamate-1-semialdehyde 2,1-aminomutase
   L-Glutamate 5-semialdehyde => 5-Amino-4-oxopentanoate  (cytoplasm)
   Genes: SCO0401 or SCO4469

452. uroporphyrin-III methyltransferase
   Uroporphyrinogen I + S-Adenosyl-L-methionine => H+ + Precorrin 1 + S-Adenosyl-L-homocysteine  (cytoplasm)
   Genes: SCO1553 or SCO3317

453. uroporphyrin-III methyltransferase
   S-Adenosyl-L-methionine + Precorrin 1 => S-Adenosyl-L-homocysteine + dihydrosirohydrochlorin  (cytoplasm)
   Genes: SCO1553 or SCO3317

454. (S)-dihydroorotate:quinone oxidoreductase
   Quinone + (S)-Dihydroorotate => Orotate + Hydroquinone  (cytoplasm)
   Genes: SCO1482

455. (E)-4-hydroxy-3-methylbut-2-en-1-yl-diphosphate:oxidized flavodoxin oxidoreductase
   1-hydroxy-2-methyl-2-(E)-butenyl 4-diphosphate + H+ + H2O + Oxidized flavodoxin <=> Reduced flavodoxin + 2-C-methyl-D-erythritol 2,4-cyclodiphosphate  (cytoplasm)
   Genes: SCO5696 or SCO6767

456. isopentenyl-diphosphate:ferredoxin oxidoreductase
   1-hydroxy-2-methyl-2-(E)-butenyl 4-diphosphate + 2 H+ + 2 Reduced ferredoxin <=> Isopentenyl diphosphate + 2 Oxidized ferredoxin + H2O  (cytoplasm)
   Genes: SCO5058

457. trans-hexaprenyltranstransferase
   Isopentenyl diphosphate + all-trans-Heptaprenyl diphosphate => Diphosphate + all-trans-Octaprenyl diphosphate  (cytoplasm)
   Genes: SCO4583

458. trans-octaprenyltranstransferase
   Isopentenyl diphosphate + all-trans-Octaprenyl diphosphate => Diphosphate + all-trans-Nonaprenyl diphosphate  (cytoplasm)
   Genes: SCO4583

459. 4-hydroxyphenylpyruvate:5-amino-6-(D-ribitylamino)uracil 4-hydroxybenzyltransferase
   3-(4-Hydroxyphenyl)pyruvate + H2O + 2 S-Adenosyl-L-methionine + 4-(1-D-Ribitylamino)-5-aminouracil <=> 2 H+ + 7,8-Didemethyl-8-hydroxy-5-deazariboflavin + 2 5'-Deoxyadenosine + Ammonium + Oxalate + 2 L-Methionine  (cytoplasm)
   Genes: SCO4429

460. 2,3,4,5-tetrahydrodipicolinate:NAD+ 4-oxidoreductase
   2,3,4,5-Tetrahydrodipicolinate + NAD+ + H2O <=> H+ + 2,3-Dihydrodipicolinate + NADH  (cytoplasm)
   Genes: SCO5739

461. enzyme N6-(dihydrolipoyl)lysine:NAD+ oxidoreductase
   Enzyme N6-(dihydrolipoyl)lysine + NAD+ <=> Enzyme N6-(lipoyl)lysine + NADH  (cytoplasm)
   Genes: SCO0884 or SCO2180 or SCO4919

462. ITP:oxaloacetate carboxy-lyase (adding ITP; phosphoenolpyruvate-forming)
   ITP + Oxaloacetate <=> IDP + CO2 + Phosphoenolpyruvate  (cytoplasm)
   Genes: SCO4979

463. chorismate futalosine-lyase
   chorismate + Inosine + H+ + Phosphoenolpyruvate => H2O + Pyruvate + CO2 + Phosphate + futalosine  (cytoplasm)
   Genes: SCO4506

464. cobalt-precorrin 3 dehydrogenase
   Cobalt-factor III <=> H+ + cobalt-precorrin 3  (cytoplasm)

465. D-glucarate hydro-lyase
   D-Glucarate <=> H2O + 2-Dehydro-3-deoxy-D-glucarate  (cytoplasm)
   Genes: SCO2542 or SCO7570

466. MMYSYN1
   Acetyl-CoA + malonyl-MmyA => CoA + CO2 + acetoacetyl-MmyA  (cytoplasm)
   Genes: SCP1233B

467. MMYSYN2
   acetoacetyl-MmyA + pentose intermediate => MmyA + butenolide intermediate  (cytoplasm)
   Genes: SCP1233

468. MMYSYN3
   butenolide intermediate => methylenomycin C  (cytoplasm)

469. MMSYNA
   methylenomycin C => methylenomycin A  (cytoplasm)

470. MMSYNB
   methylenomycin C => methylenomycin B + CO2  (cytoplasm)

471. 2-trans,6-trans-farnesyl-diphosphate diphosphate-lyase [(1E,4S,5E,7R)-germacra-1(10),5-dien-11-ol-forming]
   H2O + Farnesyl diphosphate <=> Diphosphate + (1E,4S,5E,7R)-Germacra-1(10),5-dien-11-ol  (cytoplasm)
   Genes: SCO6073

472. germacradienol geosmin-lyase (acetone forming)
   H2O + (1E,4S,5E,7R)-Germacra-1(10),5-dien-11-ol <=> Acetone + Geosmin  (cytoplasm)
   Genes: SCO6073

473. (2E,6E)-farnesyl-diphosphate diphosphate-lyase [(E)-beta-farnesene-forming]
   Farnesyl diphosphate <=> Diphosphate + beta-Farnesene  (cytoplasm)
   Genes: SCO5223

474. (2E,6E)-farnesyl-diphosphate diphosphate-lyase [(+)-epi-isozizaene-forming]
   Farnesyl diphosphate <=> Diphosphate + (+)-epi-Isozizaene  (cytoplasm)
   Genes: SCO5222

475. (+)-epi-isozizaene,NADPH:oxygen oxidoreductase (5R-hydroxylating)
   O2 + H+ + (+)-epi-Isozizaene + NADPH <=> (5R)-Albaflavenol + H2O + NADP+  (cytoplasm)
   Genes: SCO5223

476. (5R)-albaflavenol,NADPH:oxygen 5-oxidoreductase
   (5R)-Albaflavenol + H+ + O2 + NADPH <=> Albaflavenone + 2 H2O + NADP+  (cytoplasm)
   Genes: SCO5223

477. (5S)-albaflavenol,NADPH:oxygen 5-oxidoreductase
   H+ + (5S)-Albaflavenol + O2 + NADPH <=> 2 H2O + NADP+ + Albaflavenone  (cytoplasm)
   Genes: SCO5223

478. (+)-epi-isozizaene,NADPH:oxygen oxidoreductase (5S-hydroxylating)
   O2 + H+ + NADPH + (+)-epi-Isozizaene <=> H2O + NADP+ + (5S)-Albaflavenol  (cytoplasm)
   Genes: SCO5223

479. farnesyl-diphosphate:farnesyl-diphosphate farnesyltransferase
   2 Farnesyl diphosphate <=> Diphosphate + Presqualene diphosphate  (cytoplasm)

480. presqualene-diphosphate diphosphate-lyase (reducing, squalene-forming)
   Presqualene diphosphate + H+ + NADPH <=> Diphosphate + Squalene + NADP+  (cytoplasm)

481. squalene mutase (cyclizing)
   H2O + Squalene <=> Diplopterol  (cytoplasm)
   Genes: SCO6764

482. squalene mutase (cyclizing)
   Squalene <=> Diploptene  (cytoplasm)
   Genes: SCO6764

483. 2-trans,6-trans-farnesyl-diphosphate diphosphate-lyase [(-)-Germacrene D-forming]
   Farnesyl diphosphate <=> Diphosphate + (-)-Germacrene D  (cytoplasm)
   Genes: SCO6073

484. (R)-2-Methylmalate hydro-lyase (2-methylmaleate-forming)
   (R)-2-Methylmalate <=> H2O + 2-Methylmaleate  (cytoplasm)
   Genes: SCO5553 and SCO5554

485. Malonyl-CoA-ACP transacylase (actinorhodin ACP)
   Malonyl-CoA + acyl carrier protein (specific to actinorhodin PKS) <=> CoA + Malonyl-[acyl-carrier protein] (specific to actinorhodin PKS)  (cytoplasm)
   Genes: SCO5089

486. polyketide chain elongation 1
   Acetyl-CoA + H+ + Malonyl-[acyl-carrier protein] (specific to actinorhodin PKS) => CO2 + CoA + Acetoacetyl-ACP (specific to actinorhodin PKS)  (cytoplasm)
   Genes: SCO5087 and SCO5088

487. polyketide chain elongation 2
   H+ + Malonyl-CoA + Acetoacetyl-ACP (specific to actinorhodin PKS) => CoA + CO2 + 3,5-Dioxo-hexanoyl-[acp]  (cytoplasm)
   Genes: SCO5087 and SCO5088

488. polyketide chain elongation 3
   H+ + 3,5-Dioxo-hexanoyl-[acp] + Malonyl-CoA => CoA + 3,5,7-Trioxo-octanoyl-[acp] + CO2  (cytoplasm)
   Genes: SCO5087 and SCO5088

489. polyketide chain elongation 4
   H+ + 3,5,7-Trioxo-octanoyl-[acp] + Malonyl-CoA => 3,5,7,9-Tetraoxo-decanoyl-[acp] + CO2 + CoA  (cytoplasm)
   Genes: SCO5087 and SCO5088

490. polyketide chain elongation 5
   H+ + 3,5,7,9-Tetraoxo-decanoyl-[acp] + Malonyl-CoA => CoA + CO2 + 3,5,7,9,11-Pentaoxo-dodecanoyl-[acp]  (cytoplasm)
   Genes: SCO5087 and SCO5088

491. polyketide chain elongation 6
   H+ + Malonyl-CoA + 3,5,7,9,11-Pentaoxo-dodecanoyl-[acp] => CoA + CO2 + 3,5,7,9,11,13-Hexaoxo-tetradecanoyl-[acp]  (cytoplasm)
   Genes: SCO5087 and SCO5088

492. polyketide chain elongation 7
   H+ + 3,5,7,9,11,13-Hexaoxo-tetradecanoyl-[acp] + Malonyl-CoA => CoA + CO2 + 3,5,7,9,11,13,15-Heptaoxo-hexadecanoyl-[acp]  (cytoplasm)
   Genes: SCO5087 and SCO5088

493. actI cyclase
   3,5,7,9,11,13,15-Heptaoxo-hexadecanoyl-[acp] => 7,9,12-Octaketide intermediate 1  (cytoplasm)
   Genes: SCO5087 and SCO5088

494. actIII ketoacyl reductase
   H+ + 7,9,12-Octaketide intermediate 1 + NADPH => 7,9,12-Octaketide intermediate 2 + NADP+  (cytoplasm)
   Genes: SCO5086

495. actVII aromatase
   7,9,12-Octaketide intermediate 2 => 2 H2O + 7,9,12-Octaketide intermediate 3  (cytoplasm)
   Genes: SCO5090

496. actIV cyclase
   7,9,12-Octaketide intermediate 3 => H2O + Octaketide bicyclic intermediate  (cytoplasm)
   Genes: SCO5091

497. hydroxylacyl-CoA dehydrogenase
   Octaketide bicyclic intermediate + H+ + NADPH => (S)-Chiral alcohol + NADP+  (cytoplasm)
   Genes: SCO5072

498. R09307
   (S)-Chiral alcohol <=> (S)-Hemiketal  (cytoplasm)
   Genes: SCO5072

499. actVI dehydratase
   (S)-Hemiketal => H2O + (S)-DNPA  (cytoplasm)
   Genes: SCO5071 or SCO5072 or SCO5074

500. actVI oxidoreductase
   H+ + (S)-DNPA + NADPH => 6-Deoxydihydrokalafungin + NADP+  (cytoplasm)
   Genes: SCO5023 or SCO5075

501. actVA-5/actVB monooxygenase
   6-Deoxydihydrokalafungin + O2 => H2O + Dihydrokalafungin  (cytoplasm)
   Genes: (SCO5080 and SCO5092) or SCO5081

502. R09312
   Dihydrokalafungin + H2O + NADH => acyl carrier protein (specific to actinorhodin PKS) + NAD+ + Dihydrokalafungin dihydroquinone form  (cytoplasm)
   Genes: SCO5080 and SCO5092

503. acyl-carrier-protein phosphodiesterase (actinorhodin)
   H2O + acyl carrier protein (specific to actinorhodin PKS) => Pantetheine 4'-phosphate + H+ + apoprotein [acyl carrier protein] (ACT)  (cytoplasm)
   Genes: SCO0046

504. acyl-carrier protein synthase (actinorhodin)
   CoA + apoprotein [acyl carrier protein] (ACT) => Adenosine 3',5'-bisphosphate + H+ + acyl carrier protein (specific to actinorhodin PKS)  (cytoplasm)
   Genes: SCO4744

505. R09314
   O2 + 6-Deoxydihydrokalafungin + Reduced FMN => 2 H+ + Dihydrokalafungin + H2O + FMN  (cytoplasm)
   Genes: SCO5080

506. Malonyl-CoA-ACP transacylase (calcium-dependent antibiotics ACP)
   acyl carrier protein (specific to CDA) + Malonyl-CoA <=> Malonyl-[acyl-carrier protein] (specific to CDA) + CoA  (cytoplasm)
   Genes: SCO2387 and SCO3249

507. beta-ketoacyl-ACP synthase (2) (calcium-dependent antibiotics ACP)
   Acetyl-CoA + Malonyl-[acyl-carrier protein] (specific to CDA) + H+ => CoA + CO2 + Acetoacetyl-ACP (specific to CDA)  (cytoplasm)
   Genes: (SCO3246 or SCO1271 or SCO2388 or SCO6564 or SCO6826 or SCP1233B) and SCO3249

508. 3-oxoacyl-[acyl-carrier-protein] reductase (n-C4:0)
   H+ + Acetoacetyl-ACP (specific to CDA) + NADPH <=> NADP+ + (3R)-3-Hydroxybutanoyl-[acyl-carrier protein]  (cytoplasm)
   Genes: SCO0330 or SCO1345 or SCO1346 or SCO1815 or SCO1831 or SCO3502 or SCO4501 or SCO4681 or SCO6264 or SCO7266

509. 3-hydroxyacyl-[acyl-carrier-protein] dehydratase (n-C4:0)
   (3R)-3-Hydroxybutanoyl-[acyl-carrier protein] => H2O + But-2-enoyl-[acyl-carrier protein]  (cytoplasm)

510. enoyl-[acyl-carrier-protein] reductase (NADH) (n-C4:0)
   But-2-enoyl-[acyl-carrier protein] + H+ + NADH => NAD+ + Butyryl-ACP (n-C4:0ACP)  (cytoplasm)
   Genes: SCO1814

511. 3-oxoacyl-[acyl-carrier-protein] synthase (n-C6:0)
   Malonyl-[acyl-carrier protein] (specific to CDA) + Butyryl-ACP (n-C4:0ACP) + H+ => acyl carrier protein (specific to CDA) + CO2 + 3-Oxohexanoyl-[acyl-carrier protein]  (cytoplasm)
   Genes: SCO0548 or SCO1266 or SCO2390 or SCO3248

512. 3-oxoacyl-[acyl-carrier-protein] reductase (n-C6:0)
   H+ + NADPH + 3-Oxohexanoyl-[acyl-carrier protein] <=> (R)-3-Hydroxyhexanoyl-[acyl-carrier protein] + NADP+  (cytoplasm)
   Genes: SCO0330 or SCO1345 or SCO1346 or SCO1815 or SCO1831 or SCO3502 or SCO4501 or SCO4681 or SCO6264 or SCO7266

513. 3-hydroxyacyl-[acyl-carrier-protein] dehydratase (n-C6:0)
   (R)-3-Hydroxyhexanoyl-[acyl-carrier protein] => H2O + trans-Hex-2-enoyl-[acyl-carrier protein]  (cytoplasm)

514. enoyl-[acyl-carrier-protein] reductase (NADH) (n-C6:0)
   H+ + trans-Hex-2-enoyl-[acyl-carrier protein] + NADH => NAD+ + Hexanoyl-ACP (n-C6:0ACP)  (cytoplasm)
   Genes: SCO1814

515. fatty-acyl-ACP hydrolase
   H2O + Hexanoyl-ACP (n-C6:0ACP) => Hexanoate (n-C6:0) + acyl carrier protein (specific to CDA) + H+  (cytoplasm)

516. acyl-carrier-protein phosphodiesterase (calcium-dependent antibiotics)
   H2O + acyl carrier protein (specific to CDA) => Pantetheine 4'-phosphate + H+ + apoprotein [acyl carrier protein] (CDA)  (cytoplasm)
   Genes: SCO0046

517. acyl-carrier protein synthase (calcium-dependent antibiotics)
   CoA + apoprotein [acyl carrier protein] (CDA) => H+ + acyl carrier protein (specific to CDA) + Adenosine 3',5'-bisphosphate  (cytoplasm)
   Genes: SCO6673

518. fatty-acid-CoA ligase (hexanoate)
   Hexanoate (n-C6:0) + CoA + ATP => Diphosphate + AMP + Hexanoyl-CoA (n-C6:0CoA)  (cytoplasm)
   Genes: SCO6196 or SCO6195 or SCO2131 or SCO2444 or SCO2561 or SCO2720 or SCO3436 or SCO4006 or SCO5983 or SCO6552 or SCO6968 or SCO7244 or SCO4503 or SCO6790

519. acyl-CoA dehydrogenase (hexanoyl-CoA)
   O2 + Hexanoyl-CoA (n-C6:0CoA) => trans-Hex-2-enoyl-CoA + Hydrogen peroxide  (cytoplasm)
   Genes: SCO3247

520. hexenoyl-CoA monooxygenase
   O2 + trans-Hex-2-enoyl-CoA + NADPH + H+ => trans-2,3-epoxyhexanoyl-CoA + H2O + NADP+  (cytoplasm)
   Genes: SCO3245

521. enoyl-[acyl-carrier-protein] reductase (NADPH) (n-C6:0)
   H+ + trans-Hex-2-enoyl-[acyl-carrier protein] + NADPH => NADP+ + Hexanoyl-ACP (n-C6:0ACP)  (cytoplasm)
   Genes: SCO1814

522. enoyl-[acyl-carrier-protein] reductase (NADPH) (n-C4:0)
   But-2-enoyl-[acyl-carrier protein] + H+ + NADPH => Butyryl-ACP (n-C4:0ACP) + NADP+  (cytoplasm)
   Genes: SCO1814

523. fatty-acid-CoA ligase (dodecanoate)
   ATP + Dodecanoate (n-C12:0) + CoA => Diphosphate + AMP + Dodecanoyl-CoA (n-C12:0CoA)  (cytoplasm)
   Genes: SCO6196 or SCO6195 or SCO2131 or SCO2444 or SCO2561 or SCO2720 or SCO3436 or SCO4006 or SCO5983 or SCO6552 or SCO6968 or SCO7244 or SCO4503 or SCO6790

524. acyl-carrier-protein phosphodiesterase (redL)
   acyl carrier protein (specific to RED(redL)) + H2O => Pantetheine 4'-phosphate + H+ + apoprotein [acyl carrier protein] (RED - redL)  (cytoplasm)
   Genes: SCO0046

525. acyl-carrier protein synthase (redL)
   CoA + apoprotein [acyl carrier protein] (RED - redL) => Adenosine 3',5'-bisphosphate + acyl carrier protein (specific to RED(redL)) + H+  (cytoplasm)
   Genes: SCO4744

526. acyl-[acyl-carrier-protein] synthetase  (n-C12:0)
   acyl carrier protein (specific to RED(redL)) + Dodecanoate (n-C12:0) + ATP => Diphosphate + AMP + Dodecanoyl-ACP (n-C12:0ACP) (redL)  (cytoplasm)
   Genes: SCO5892

527. 3-oxoacyl-[acyl-carrier-protein] synthase (n-C14:0)
   H+ + Dodecanoyl-ACP (n-C12:0ACP) (redL) + Malonyl-CoA => CoA + 3-Oxotetradecanoyl-[acyl-carrier protein] + CO2  (cytoplasm)
   Genes: SCO5892

528. glycine acyltransferase/alpha-oxoamine synthase
   3-Oxotetradecanoyl-[acyl-carrier protein] + Glycine => acyl carrier protein (specific to RED(redL)) + CO2 + H2O + 4-Keto-2-undecylpyrroline  (cytoplasm)
   Genes: SCO5892

529. dodecanoyl imtermediate transferase
   acyl carrier protein (specific to RED(redL)) + Dodecanoyl-ACP (n-C12:0ACP) (redQ) => Dodecanoyl-ACP (n-C12:0ACP) (redL) + acyl carrier protein (specific to RED(redQ))  (cytoplasm)
   Genes: SCO5892

530. acyl-carrier-protein phosphodiesterase (redQ)
   H2O + acyl carrier protein (specific to RED(redQ)) => Pantetheine 4'-phosphate + H+ + apoprotein [acyl carrier protein] (RED - redQ)  (cytoplasm)
   Genes: SCO0046

531. acyl-carrier protein synthase (redQ)
   CoA + apoprotein [acyl carrier protein] (RED - redQ) => Adenosine 3',5'-bisphosphate + acyl carrier protein (specific to RED(redQ)) + H+  (cytoplasm)
   Genes: SCO4744

532. Malonyl-CoA-ACP transacylase (undecylprodigiosin ACP (redQ))
   acyl carrier protein (specific to RED(redQ)) + Malonyl-CoA <=> CoA + Malonyl-[acyl-carrier protein] (specific to RED(redQ))  (cytoplasm)
   Genes: SCO2387 and SCO5887

533. 3-oxoacyl-[acyl-carrier-protein] synthase (n-C8:0)
   Hexanoyl-ACP (n-C6:0ACP) + H+ + Malonyl-[acyl-carrier protein] (specific to RED(redQ)) => CO2 + 3-Oxooctanoyl-[acyl-carrier protein] + acyl carrier protein (specific to RED(redQ))  (cytoplasm)
   Genes: SCO5886

534. 3-oxoacyl-[acyl-carrier-protein] reductase (n-C8:0)
   H+ + 3-Oxooctanoyl-[acyl-carrier protein] + NADPH <=> NADP+ + (R)-3-Hydroxyoctanoyl-[acyl-carrier protein]  (cytoplasm)
   Genes: SCO0330 or SCO1345 or SCO1346 or SCO1815 or SCO1831 or SCO3502 or SCO4501 or SCO4681 or SCO6264 or SCO7266

535. 3-hydroxyacyl-[acyl-carrier-protein] dehydratase (n-C8:0)
   (R)-3-Hydroxyoctanoyl-[acyl-carrier protein] => H2O + trans-Oct-2-enoyl-[acyl-carrier protein]  (cytoplasm)

536. enoyl-[acyl-carrier-protein] reductase (NADH) (n-C8:0)
   H+ + trans-Oct-2-enoyl-[acyl-carrier protein] + NADH => Octanoyl-ACP (n-C8:0ACP) + NAD+  (cytoplasm)
   Genes: SCO1814

537. 3-oxoacyl-[acyl-carrier-protein] synthase (n-C10:0)
   Octanoyl-ACP (n-C8:0ACP) + H+ + Malonyl-[acyl-carrier protein] (specific to RED(redQ)) => CO2 + acyl carrier protein (specific to RED(redQ)) + 3-Oxodecanoyl-[acyl-carrier protein]  (cytoplasm)
   Genes: SCO5886

538. 3-oxoacyl-[acyl-carrier-protein] reductase (n-C10:0)
   H+ + NADPH + 3-Oxodecanoyl-[acyl-carrier protein] <=> (R)-3-Hydroxydecanoyl-[acyl-carrier protein] + NADP+  (cytoplasm)
   Genes: SCO0330 or SCO1345 or SCO1346 or SCO1815 or SCO1831 or SCO3502 or SCO4501 or SCO4681 or SCO6264 or SCO7266

539. 3-hydroxyacyl-[acyl-carrier-protein] dehydratase (n-C10:0)
   (R)-3-Hydroxydecanoyl-[acyl-carrier protein] => H2O + trans-Dec-2-enoyl-[acyl-carrier protein]  (cytoplasm)

540. enoyl-[acyl-carrier-protein] reductase (NADH) (n-C10:0)
   H+ + trans-Dec-2-enoyl-[acyl-carrier protein] + NADH => NAD+ + Decanoyl-ACP (n-C10:0ACP)  (cytoplasm)
   Genes: SCO1814

541. 3-oxoacyl-[acyl-carrier-protein] synthase (n-C12:0)
   H+ + Decanoyl-ACP (n-C10:0ACP) + Malonyl-[acyl-carrier protein] (specific to RED(redQ)) => 3-Oxododecanoyl-[acyl-carrier protein] + CO2 + acyl carrier protein (specific to RED(redQ))  (cytoplasm)
   Genes: SCO5886

542. 3-oxoacyl-[acyl-carrier-protein] reductase (n-C12:0)
   3-Oxododecanoyl-[acyl-carrier protein] + H+ + NADPH <=> NADP+ + (R)-3-Hydroxydodecanoyl-[acyl-carrier protein]  (cytoplasm)
   Genes: SCO0330 or SCO1345 or SCO1346 or SCO1815 or SCO1831 or SCO3502 or SCO4501 or SCO4681 or SCO6264 or SCO7266

543. 3-hydroxyacyl-[acyl-carrier-protein] dehydratase (n-C12:0)
   (R)-3-Hydroxydodecanoyl-[acyl-carrier protein] => H2O + trans-Dodec-2-enoyl-[acyl-carrier protein]  (cytoplasm)

544. enoyl-[acyl-carrier-protein] reductase (NADH) (n-C12:0)
   trans-Dodec-2-enoyl-[acyl-carrier protein] + H+ + NADH => NAD+ + Dodecanoyl-ACP (n-C12:0ACP) (redQ)  (cytoplasm)
   Genes: SCO1814

545. dodecanoyl-redQ thioesterase
   Dodecanoyl-ACP (n-C12:0ACP) (redQ) + H2O => H+ + Dodecanoate (n-C12:0) + acyl carrier protein (specific to RED(redQ))  (cytoplasm)
   Genes: SCO5894

546. enoyl-[acyl-carrier-protein] reductase (NADPH) (n-C12:0)
   trans-Dodec-2-enoyl-[acyl-carrier protein] + H+ + NADPH => Dodecanoyl-ACP (n-C12:0ACP) (redQ) + NADP+  (cytoplasm)
   Genes: SCO1814

547. enoyl-[acyl-carrier-protein] reductase (NADPH) (n-C10:0)
   H+ + trans-Dec-2-enoyl-[acyl-carrier protein] + NADPH => NADP+ + Decanoyl-ACP (n-C10:0ACP)  (cytoplasm)
   Genes: SCO1814

548. enoyl-[acyl-carrier-protein] reductase (NADPH) (n-C8:0)
   H+ + trans-Oct-2-enoyl-[acyl-carrier protein] + NADPH => Octanoyl-ACP (n-C8:0ACP) + NADP+  (cytoplasm)
   Genes: SCO1814

549. beta-ketoacyl-ACP synthase (2) (undecylprodigiosin ACP)
   Acetyl-CoA + H+ + Malonyl-[acyl-carrier protein] (specific to RED(redQ)) => CoA + CO2 + Acetoacetyl-ACP (specific to RED(redQ))  (cytoplasm)
   Genes: SCO5888 and SCO5887

550. 3-oxoacyl-[acyl-carrier-protein] reductase (n-C4:0)
   H+ + NADPH + Acetoacetyl-ACP (specific to RED(redQ)) <=> NADP+ + (3R)-3-Hydroxybutanoyl-[acyl-carrier protein]  (cytoplasm)
   Genes: SCO0330 or SCO1345 or SCO1346 or SCO1815 or SCO1831 or SCO3502 or SCO4501 or SCO4681 or SCO6264 or SCO7266

551. 3-hydroxyacyl-[acyl-carrier-protein] dehydratase (n-C4:0)
   (3R)-3-Hydroxybutanoyl-[acyl-carrier protein] => But-2-enoyl-[acyl-carrier protein] + H2O  (cytoplasm)

552. enoyl-[acyl-carrier-protein] reductase (NADH) (n-C4:0)
   But-2-enoyl-[acyl-carrier protein] + H+ + NADH => NAD+ + Butyryl-ACP (n-C4:0ACP)  (cytoplasm)
   Genes: SCO1814

553. 3-oxoacyl-[acyl-carrier-protein] synthase (n-C6:0)
   Butyryl-ACP (n-C4:0ACP) + H+ + Malonyl-[acyl-carrier protein] (specific to RED(redQ)) => 3-Oxohexanoyl-[acyl-carrier protein] + acyl carrier protein (specific to RED(redQ)) + CO2  (cytoplasm)
   Genes: SCO5886

554. 3-oxoacyl-[acyl-carrier-protein] reductase (n-C6:0)
   H+ + 3-Oxohexanoyl-[acyl-carrier protein] + NADPH <=> NADP+ + (R)-3-Hydroxyhexanoyl-[acyl-carrier protein]  (cytoplasm)
   Genes: SCO0330 or SCO1345 or SCO1346 or SCO1815 or SCO1831 or SCO3502 or SCO4501 or SCO4681 or SCO6264 or SCO7266

555. 3-hydroxyacyl-[acyl-carrier-protein] dehydratase (n-C6:0)
   (R)-3-Hydroxyhexanoyl-[acyl-carrier protein] => H2O + trans-Hex-2-enoyl-[acyl-carrier protein]  (cytoplasm)

556. enoyl-[acyl-carrier-protein] reductase (NADH) (n-C6:0)
   trans-Hex-2-enoyl-[acyl-carrier protein] + H+ + NADH => NAD+ + Hexanoyl-ACP (n-C6:0ACP)  (cytoplasm)
   Genes: SCO1814

557. enoyl-[acyl-carrier-protein] reductase (NADPH) (n-C6:0)
   trans-Hex-2-enoyl-[acyl-carrier protein] + H+ + NADPH => NADP+ + Hexanoyl-ACP (n-C6:0ACP)  (cytoplasm)
   Genes: SCO1814

558. enoyl-[acyl-carrier-protein] reductase (NADPH) (n-C4:0)
   But-2-enoyl-[acyl-carrier protein] + H+ + NADPH => Butyryl-ACP (n-C4:0ACP) + NADP+  (cytoplasm)
   Genes: SCO1814

559. 2-undecyl-4-pyrrolinone reductase/dehydratase
   H+ + 4-Keto-2-undecylpyrroline + NADH => 2-Undecylpyrrole + NAD+ + H2O  (cytoplasm)
   Genes: SCO5893

560. 4-keto-2-undecylpyrroline, NADPH: oxidoreductase
   H+ + NADPH + 4-Keto-2-undecylpyrroline => 2-Undecylpyrrole + H2O + NADP+  (cytoplasm)
   Genes: SCO5893

561. cytochrome aa3 oxidase (2 protons)
   0.5 O2 + 2 Ferrocytochrome c => 2 Ferricytochrome c + H2O  (cytoplasm)
   Genes: SCO1934 and SCO2156 and (SCO7234 or SCO2155) and SCO2151 and SCO1930

562. Ubiquinol:ferricytochrome-c oxidoreductase
   ubiquinol-8 + 2 Ferricytochrome c <=> Ubiquinone + 2 Ferrocytochrome c  (cytoplasm)
   Genes: SCO2150 and SCO2149 and (SCO7236 or SCO2148 or SCO7120)

563. [L-glutamate:ammonia ligase (ADP-forming)]-O4-(5'-adenylyl)-L-tyrosine:phosphate adenylyltransferase
   Adenylyl-[L-glutamate:ammonia ligase (ADP-forming)] + Phosphate => [L-Glutamate:ammonia ligase (ADP-forming)] + ADP  (cytoplasm)
   Genes: SCO2234

564. ATP:[L-glutamate:ammonia ligase (ADP-forming)] adenylyltransferase
   ATP + [L-Glutamate:ammonia ligase (ADP-forming)] => Diphosphate + Adenylyl-[L-glutamate:ammonia ligase (ADP-forming)]  (cytoplasm)
   Genes: SCO2234